heme b biosynthesis V (aerobic) in Opitutus sp. GAS368
Subsystem of Opitutus_sp_GAS368 (AuReMe/HoloInteract), a genome-scale metabolic model of Opitutus sp. GAS368. It holds 3 reactions and 4 genes.

reaction | equation | compartment | EC | gene rule | PMID
PROTOHEMEFERROCHELAT-RXN: ferrochelatase | protoheme + 2 H+ <-> protoporphyrin IX + Fe2+ | cytosol | - | (BLU29_RS14135) or (BLU29_RS00705) | -
UROGENDECARBOX-RXN: uroporphyrinogen decarboxylase | uroporphyrinogen-III + 4 H+ -> coproporphyrinogen III + 4 CO2 | cytosol | - | BLU29_RS00225 | -
RXN0-1461: oxygen-dependent coproporphyrinogen oxidase | coproporphyrinogen III + dioxygen + 2 H+ -> protoporphyrinogen IX + 2 CO2 + 2 H2O | cytosol | - | BLU29_RS00220 | -

Genes: BLU29_RS14135, BLU29_RS00705, BLU29_RS00220, BLU29_RS00225